KBase model GCF_000018325.1: D-Glutamine and D-glutamate metabolism
Organism: Alkaliphilus oremlandii OhILAs
3 reactions and 3 genes.
The model file names no subsystems; reactions are grouped by the subsystem or pathway that their identifiers have in BiGG, VMH, KEGG or MetaCyc, so a group may be only a fragment of its pathway.

1. UDP-N-acetylmuramate:L-alanine ligase (ADP-forming) (rxn02286_c0), EC 6.3.2.8
   ATP + L-Alanine + UDP-MurNAc → ADP + Phosphate + H+ + UDP-N-acetylmuramoyl-L-alanine  (cytosol)
   Genes: CLOS_RS13965

2. UDP-N-acetylmuramoyl-L-alanine:D-glutamate ligase(ADP-forming) (rxn02008_c0), EC 6.3.2.9
   ATP + D-Glutamate + UDP-N-acetylmuramoyl-L-alanine → ADP + Phosphate + H+ + UDP-N-acetylmuramoyl-L-alanyl-D-glutamate  (cytosol)
   Genes: CLOS_RS07105

3. glutamate racemase (rxn00193_c0), EC 5.1.1.3
   L-Glutamate ⇌ D-Glutamate  (cytosol)
   Genes: CLOS_RS10785

Genes: CLOS_RS13965, CLOS_RS07105, CLOS_RS10785